Biosynthesis of cofactors - Flammeovirga sp. MY04
KEGG pathway flm01240
Organism: Flammeovirga sp. MY04 (Prokaryotes > Bacteria > Bacteroidota > Flammeovirga)
Projected from a reference pathway through KEGG orthologs, so not all of it need apply to this organism.
Class: Pathway map

## Heme biosynthesis, plants and bacteria, glutamate => heme (module M00121, complete in this genome)
1) L-Glutamate => L-Glutamyl-tRNA(Glu). tRNA(Glu) + L-Glutamate + ATP <=> L-Glutamyl-tRNA(Glu) + Diphosphate + AMP (R05578, EC 6.1.1.17). Catalysed by glutamyl-tRNA synthetase: MY04_0442, MY04_3453.
2) L-Glutamyl-tRNA(Glu) => (S)-4-Amino-5-oxopentanoate. L-Glutamyl-tRNA(Glu) + NADPH + H+ <=> (S)-4-Amino-5-oxopentanoate + tRNA(Glu) + NADP+ (R04109, EC 1.2.1.70). Catalysed by glutamyl-tRNA reductase: hemA (MY04_1801), hemA (MY04_2116).
3) (S)-4-Amino-5-oxopentanoate => 5-Aminolevulinate. 5-Aminolevulinate <=> (S)-4-Amino-5-oxopentanoate (R02272, EC 5.4.3.8). Catalysed by glutamate-1-semialdehyde 2,1-aminomutase: hemL (MY04_1402).
4) 5-Aminolevulinate => Porphobilinogen. 2 5-Aminolevulinate <=> Porphobilinogen + 2 H2O (R00036, EC 4.2.1.24). Catalysed by porphobilinogen synthase: hemB (MY04_0477).
5) Porphobilinogen => Hydroxymethylbilane. 4 Porphobilinogen + H2O <=> Hydroxymethylbilane + 4 Ammonia (R00084, EC 2.5.1.61). Catalysed by hydroxymethylbilane synthase: hemC (MY04_3370).
6) Hydroxymethylbilane => Uroporphyrinogen III. Hydroxymethylbilane <=> Uroporphyrinogen III + H2O (R03165, EC 4.2.1.75). Catalysed by uroporphyrinogen-III synthase: MY04_3271.
7) Uroporphyrinogen III => Coproporphyrinogen III. Uroporphyrinogen III <=> Coproporphyrinogen III + 4 CO2 (R03197, EC 4.1.1.37). Catalysed by uroporphyrinogen decarboxylase: hemE (MY04_0897).
8) Coproporphyrinogen III => Protoporphyrinogen IX. Coproporphyrinogen III + Oxygen <=> Protoporphyrinogen IX + 2 CO2 + 2 H2O (R03220, EC 1.3.3.3). Catalysed by coproporphyrinogen III oxidase: hemF (MY04_1951). Alternatively: Coproporphyrinogen III + 2 S-Adenosyl-L-methionine <=> Protoporphyrinogen IX + 2 CO2 + 2 L-Methionine + 2 5'-Deoxyadenosine (R06895, EC 1.3.98.3). Catalysed by oxygen-independent coproporphyrinogen III oxidase: hemN (MY04_3994).
9) Protoporphyrinogen IX => Protoporphyrin. Protoporphyrinogen IX + 3 Oxygen <=> Protoporphyrin + 3 Hydrogen peroxide (R03222, EC 1.3.3.4). Catalysed by protoporphyrinogen/coproporphyrinogen III oxidase: hemG (MY04_1162).
10) Protoporphyrin => Heme. Protoporphyrin + Fe2+ <=> Heme + 2 H+ (R00310, EC 4.98.1.1). Catalysed by protoporphyrin/coproporphyrin ferrochelatase: hemH (MY04_0823).

## Pyrimidine ribonucleotide biosynthesis, UMP => UDP/UTP,CDP/CTP (module M00052, complete in this genome)
1) UMP <=> UDP. ATP + UMP <=> ADP + UDP (R00158, EC 2.7.4.22). Catalysed by uridylate kinase: MY04_2315.
2) UDP <=> UTP. ATP + UDP <=> ADP + UTP (R00156, EC 2.7.4.6). Catalysed by nucleoside-diphosphate kinase: ndk (MY04_0202).
3) UTP => CTP. ATP + UTP + Ammonia <=> ADP + Orthophosphate + CTP (R00571, EC 6.3.4.2). Catalysed by CTP synthase: MY04_1530. Alternatively: ATP + UTP + L-Glutamine + H2O <=> ADP + Orthophosphate + CTP + L-Glutamate (R00573, EC 6.3.4.2). Catalysed by CTP synthase: MY04_1530.
4) CTP <=> CDP. ATP + CDP <=> ADP + CTP (R00570, EC 2.7.4.6). Catalysed by nucleoside-diphosphate kinase: ndk.

## NAD biosynthesis, aspartate => quinolinate => NAD (module M00115, complete in this genome)
1) L-Aspartate => Iminoaspartate. L-Aspartate + Oxygen <=> Iminoaspartate + Hydrogen peroxide (R00481, EC 1.4.3.16). Catalysed by L-aspartate oxidase: nadB (MY04_1706).
2) Iminoaspartate => Quinolinate. Quinolinate + 2 H2O + Orthophosphate <=> Iminoaspartate + Glycerone phosphate (R04292, EC 2.5.1.72). Catalysed by quinolinate synthase: nadA (MY04_1705).
3) Quinolinate => Nicotinate D-ribonucleotide. Nicotinate D-ribonucleotide + Diphosphate + CO2 <=> Quinolinate + 5-Phospho-alpha-D-ribose 1-diphosphate (R03348, EC 2.4.2.19). Catalysed by nicotinate-nucleotide pyrophosphorylase (carboxylating): nadC (MY04_0137).
4) Nicotinate D-ribonucleotide => Deamino-NAD+. ATP + Nicotinate D-ribonucleotide <=> Diphosphate + Deamino-NAD+ (R03005, EC 2.7.7.18). Catalysed by nicotinate-nucleotide adenylyltransferase: MY04_3241.
5) Deamino-NAD+ => NAD+. ATP + Deamino-NAD+ + L-Glutamine + H2O <=> AMP + Diphosphate + NAD+ + L-Glutamate (R00257, EC 6.3.5.1). Catalysed by NAD+ synthase (glutamine-hydrolysing): nadE (MY04_1001).

## Coenzyme A biosynthesis, pantothenate => CoA (module M00120, complete in this genome)
1) Pantothenate => D-4'-Phosphopantothenate. ATP + Pantothenate <=> ADP + D-4'-Phosphopantothenate (R03018, EC 2.7.1.33). Catalysed by type III pantothenate kinase: MY04_2431.
2) D-4'-Phosphopantothenate => (R)-4'-Phosphopantothenoyl-L-cysteine. CTP + D-4'-Phosphopantothenate + L-Cysteine <=> CMP + Diphosphate + (R)-4'-Phosphopantothenoyl-L-cysteine (R04231, EC 6.3.2.5). Catalysed by phosphopantothenoylcysteine decarboxylase / phosphopantothenate---cysteine ligase: coaBC (MY04_0370).
3) (R)-4'-Phosphopantothenoyl-L-cysteine => Pantetheine 4'-phosphate. (R)-4'-Phosphopantothenoyl-L-cysteine <=> Pantetheine 4'-phosphate + CO2 (R03269, EC 4.1.1.36). Catalysed by phosphopantothenoylcysteine decarboxylase / phosphopantothenate---cysteine ligase: coaBC.
4) Pantetheine 4'-phosphate => Dephospho-CoA. ATP + Pantetheine 4'-phosphate <=> Diphosphate + Dephospho-CoA (R03035, EC 2.7.7.3). Catalysed by pantetheine-phosphate adenylyltransferase: coaD (MY04_3963).
5) Dephospho-CoA => CoA. ATP + Dephospho-CoA <=> ADP + CoA (R00130, EC 2.7.1.24). Catalysed by dephospho-CoA kinase: MY04_3119.

## Biotin biosynthesis, pimeloyl-ACP/CoA => biotin (module M00123, complete in this genome)
1) Pimeloyl-[acyl-carrier protein] => 8-Amino-7-oxononanoate. Pimeloyl-[acyl-carrier protein] + L-Alanine <=> 8-Amino-7-oxononanoate + Acyl-carrier protein + CO2 (R10124, EC 2.3.1.47). Catalysed by 8-amino-7-oxononanoate synthase: MY04_0533.
2) New starting compound: Pimeloyl-CoA => 8-Amino-7-oxononanoate. Pimeloyl-CoA + L-Alanine <=> 8-Amino-7-oxononanoate + CoA + CO2 (R03210, EC 2.3.1.47). Catalysed by 8-amino-7-oxononanoate synthase: MY04_0533.
3) 8-Amino-7-oxononanoate => 7,8-Diaminononanoate. S-Adenosyl-L-methionine + 8-Amino-7-oxononanoate <=> S-Adenosyl-4-methylthio-2-oxobutanoate + 7,8-Diaminononanoate (R03231, EC 2.6.1.62). Catalysed by adenosylmethionine---8-amino-7-oxononanoate aminotransferase: bioA (MY04_0529).
4) 7,8-Diaminononanoate => Dethiobiotin. ATP + 7,8-Diaminononanoate + CO2 <=> ADP + Orthophosphate + Dethiobiotin (R03182, EC 6.3.3.3). Catalysed by dethiobiotin synthetase: bioD (MY04_0530).
5) Dethiobiotin => Biotin. Dethiobiotin + Sulfur donor + 2 S-Adenosyl-L-methionine + 2 e- + 2 H+ <=> Biotin + 2 L-Methionine + 2 5'-Deoxyadenosine (R01078, EC 2.8.1.6). Catalysed by biotin synthase: bioB (MY04_0534).

## Molybdenum cofactor biosynthesis, GTP => molybdenum cofactor (module M00880, complete in this genome)
1) GTP => (8S)-3',8-Cyclo-7,8-dihydroguanosine 5'-triphosphate. GTP + S-Adenosyl-L-methionine + Reduced acceptor <=> (8S)-3',8-Cyclo-7,8-dihydroguanosine 5'-triphosphate + 5'-Deoxyadenosine + L-Methionine + Acceptor (R09394, EC 4.1.99.22). Catalysed by GTP 3',8-cyclase: moaA (MY04_1737).
2) (8S)-3',8-Cyclo-7,8-dihydroguanosine 5'-triphosphate => Precursor Z. (8S)-3',8-Cyclo-7,8-dihydroguanosine 5'-triphosphate + H2O <=> Precursor Z + Diphosphate (R11372, EC 4.6.1.17). Catalysed by cyclic pyranopterin monophosphate synthase: moaC (MY04_1709).
3) Precursor Z => Molybdopterin. Precursor Z + 2 Thiocarboxy-[sulfur-carrier protein] <=> Molybdopterin + 2 Sulfur-carrier protein (R09395, EC 2.8.1.12). Catalysed by molybdopterin synthase catalytic subunit: MY04_1727.
4) Molybdopterin => Adenylated molybdopterin. ATP + Molybdopterin <=> Diphosphate + Adenylated molybdopterin (R09726, EC 2.7.7.75). Catalysed by molybdopterin adenylyltransferase: mog (MY04_5296).
5) Adenylated molybdopterin => Molybdoenzyme molybdenum cofactor. Adenylated molybdopterin + Molybdate <=> Molybdoenzyme molybdenum cofactor + AMP + H2O (R09735, EC 2.10.1.1). Catalysed by molybdopterin molybdotransferase: MY04_1708.

## Adenine ribonucleotide biosynthesis, IMP => ADP,ATP (module M00049, complete in this genome)
1) IMP => N6-(1,2-Dicarboxyethyl)-AMP. GTP + IMP + L-Aspartate <=> GDP + Orthophosphate + N6-(1,2-Dicarboxyethyl)-AMP (R01135, EC 6.3.4.4). Catalysed by adenylosuccinate synthase: MY04_0049.
2) N6-(1,2-Dicarboxyethyl)-AMP => AMP. N6-(1,2-Dicarboxyethyl)-AMP <=> Fumarate + AMP (R01083, EC 4.3.2.2). Catalysed by adenylosuccinate lyase: purB (MY04_1274).
3) AMP => ADP. ATP + AMP <=> 2 ADP (R00127, EC 2.7.4.3). Catalysed by adenylate kinase: MY04_2817.
4) ADP => ATP. ATP + NDP <=> ADP + Nucleoside triphosphate (R00331, EC 2.7.4.6). Catalysed by nucleoside-diphosphate kinase: ndk.

## C1-unit interconversion, prokaryotes (module M00140, complete in this genome)
1) Tetrahydrofolate => 5,10-Methylenetetrahydrofolate. 5,10-Methylenetetrahydrofolate + Glycine + H2O <=> Tetrahydrofolate + L-Serine (R00945, EC 2.1.2.1). Catalysed by glycine hydroxymethyltransferase: MY04_3283.
2) 5,10-Methylenetetrahydrofolate <=> 5,10-Methenyltetrahydrofolate. 5,10-Methylenetetrahydrofolate + NADP+ <=> 5,10-Methenyltetrahydrofolate + NADPH (R01220, EC 1.5.1.5). Catalysed by methylenetetrahydrofolate dehydrogenase (NADP+) / methenyltetrahydrofolate cyclohydrolase: folD (MY04_1038).
3) 5,10-Methenyltetrahydrofolate <=> 10-Formyltetrahydrofolate. 5,10-Methenyltetrahydrofolate + H2O <=> 10-Formyltetrahydrofolate + H+ (R01655, EC 3.5.4.9). Catalysed by methylenetetrahydrofolate dehydrogenase (NADP+) / methenyltetrahydrofolate cyclohydrolase: folD.
4) 10-Formyltetrahydrofolate => Tetrahydrofolate. Tetrahydrofolate + Formate + ATP <=> ADP + Orthophosphate + 10-Formyltetrahydrofolate (R00943, EC 6.3.4.3). Catalysed by formate--tetrahydrofolate ligase: MY04_3921.

## Lipoic acid biosynthesis, plants and bacteria, octanoyl-ACP => dihydrolipoyl-E2/H (module M00881, complete in this genome)
1) Octanoyl-[acp] => [Lipoyl-carrier protein E2]-N6-octanoyl-L-lysine. Octanoyl-[acp] + Lipoyl-carrier protein E2 <=> [Lipoyl-carrier protein E2]-N6-octanoyl-L-lysine + Acyl-carrier protein (R12427, EC 2.3.1.181). Catalysed by lipoyl(octanoyl) transferase: lipB (MY04_3379).
2) [Lipoyl-carrier protein E2]-N6-octanoyl-L-lysine => Enzyme N6-(dihydrolipoyl)lysine. [Lipoyl-carrier protein E2]-N6-octanoyl-L-lysine + [Fe-S] cluster scaffold protein carrying a [4Fe-4S]2+ cluster + 2 S-Adenosyl-L-methionine + 2 Reduced [2Fe-2S] ferredoxin + 8 H+ <=> Enzyme N6-(dihydrolipoyl)lysine + [Fe-S] cluster scaffold protein + 2 Hydrogen sulfide + 4 Fe2+ + 2 L-Methionine + 2 5'-Deoxyadenosine + 2 Oxidized [2Fe-2S] ferredoxin (R12423, EC 2.8.1.8). Catalysed by lipoyl synthase: lipA (MY04_3008).
3) From the substrate of step 1: Octanoyl-[acp] => [Glycine cleavage system H]-N6-octanoyl-L-lysine. Octanoyl-[acp] + Glycine cleavage system H <=> [Glycine cleavage system H]-N6-octanoyl-L-lysine + Acyl-carrier protein (R12428, EC 2.3.1.181). Catalysed by lipoyl(octanoyl) transferase: lipB.
4) [Glycine cleavage system H]-N6-octanoyl-L-lysine => Dihydrolipoylprotein. [Glycine cleavage system H]-N6-octanoyl-L-lysine + [Fe-S] cluster scaffold protein carrying a [4Fe-4S]2+ cluster + 2 S-Adenosyl-L-methionine + 2 Reduced [2Fe-2S] ferredoxin + 8 H+ <=> Dihydrolipoylprotein + [Fe-S] cluster scaffold protein + 2 Hydrogen sulfide + 4 Fe2+ + 2 L-Methionine + 2 5'-Deoxyadenosine + 2 Oxidized [2Fe-2S] ferredoxin (R12424, EC 2.8.1.8). Catalysed by lipoyl synthase: lipA.

## Riboflavin biosynthesis, plants and bacteria, GTP => riboflavin/FMN/FAD (module M00125, partly present)
1) GTP => 2,5-Diamino-6-(5-phospho-D-ribosylamino)pyrimidin-4(3H)-one. GTP + 4 H2O <=> Formate + 2,5-Diamino-6-(5-phospho-D-ribosylamino)pyrimidin-4(3H)-one + 2 Orthophosphate (R00425, EC 3.5.4.25). Catalysed by 3,4-dihydroxy 2-butanone 4-phosphate synthase / GTP cyclohydrolase II: MY04_1168.
2) 2,5-Diamino-6-(5-phospho-D-ribosylamino)pyrimidin-4(3H)-one => 5-Amino-6-(5'-phosphoribosylamino)uracil. 2,5-Diamino-6-(5-phospho-D-ribosylamino)pyrimidin-4(3H)-one + H2O <=> 5-Amino-6-(5'-phosphoribosylamino)uracil + Ammonia (R03459, EC 3.5.4.26). Catalysed by diaminohydroxyphosphoribosylaminopyrimidine deaminase / 5-amino-6-(5-phosphoribosylamino)uracil reductase: ribD (MY04_1961).
3) 5-Amino-6-(5'-phosphoribosylamino)uracil => 5-Amino-6-(5'-phospho-D-ribitylamino)uracil. 5-Amino-6-(5'-phospho-D-ribitylamino)uracil + NADP+ <=> 5-Amino-6-(5'-phosphoribosylamino)uracil + NADPH + H+ (R03458, EC 1.1.1.193). Catalysed by diaminohydroxyphosphoribosylaminopyrimidine deaminase / 5-amino-6-(5-phosphoribosylamino)uracil reductase: ribD.
4) 5-Amino-6-(5'-phospho-D-ribitylamino)uracil => 5-Amino-6-(1-D-ribitylamino)uracil. Reaction R07280. No gene is listed for this step.
5) New starting compound: D-Ribulose 5-phosphate => L-3,4-Dihydroxybutan-2-one 4-phosphate. D-Ribulose 5-phosphate <=> L-3,4-Dihydroxybutan-2-one 4-phosphate + Formate (R07281, EC 4.1.99.12). Catalysed by 3,4-dihydroxy 2-butanone 4-phosphate synthase / GTP cyclohydrolase II: MY04_1168.
6) 5-Amino-6-(1-D-ribitylamino)uracil + L-3,4-Dihydroxybutan-2-one 4-phosphate => 6,7-Dimethyl-8-(D-ribityl)lumazine. 5-Amino-6-(1-D-ribitylamino)uracil + L-3,4-Dihydroxybutan-2-one 4-phosphate <=> 6,7-Dimethyl-8-(D-ribityl)lumazine + 2 H2O + Orthophosphate (R04457, EC 2.5.1.78). Catalysed by 6,7-dimethyl-8-ribityllumazine synthase: MY04_1246.
7) 6,7-Dimethyl-8-(D-ribityl)lumazine => Riboflavin. 2 6,7-Dimethyl-8-(D-ribityl)lumazine <=> Riboflavin + 5-Amino-6-(1-D-ribitylamino)uracil (R00066, EC 2.5.1.9). Catalysed by riboflavin synthase: MY04_2989.
8) Riboflavin => FMN. ATP + Riboflavin <=> ADP + FMN (R00549, EC 2.7.1.26). Catalysed by riboflavin kinase / FMN adenylyltransferase: MY04_3982.
9) FMN => FAD. ATP + FMN <=> Diphosphate + FAD (R00161, EC 2.7.7.2). Catalysed by riboflavin kinase / FMN adenylyltransferase: MY04_3982.

## Heme biosynthesis, bacteria, glutamyl-tRNA => coproporphyrin III => heme (module M00926, partly present)
1) L-Glutamyl-tRNA(Glu) => (S)-4-Amino-5-oxopentanoate. Reaction R04109 (hemA), as in step 2 of module M00121.
2) (S)-4-Amino-5-oxopentanoate => 5-Aminolevulinate. Reaction R02272 (hemL), as in step 3 of module M00121.
3) 5-Aminolevulinate => Porphobilinogen. Reaction R00036 (hemB), as in step 4 of module M00121.
4) Porphobilinogen => Hydroxymethylbilane. Reaction R00084 (hemC), as in step 5 of module M00121.
5) Hydroxymethylbilane => Uroporphyrinogen III. Reaction R03165 (MY04_3271), as in step 6 of module M00121.
6) Uroporphyrinogen III => Coproporphyrinogen III. Reaction R03197 (hemE), as in step 7 of module M00121.
7) Coproporphyrinogen III => Coproporphyrin III. Coproporphyrinogen III + 3 Oxygen <=> Coproporphyrin III + 3 Hydrogen peroxide (R04178, EC 1.3.3.15). Catalysed by protoporphyrinogen/coproporphyrinogen III oxidase: hemG.
8) Coproporphyrin III => Fe-coproporphyrin III. Fe-coproporphyrin III + 2 H+ <=> Coproporphyrin III + Fe2+ (R11329, EC 4.99.1.9). Catalysed by protoporphyrin/coproporphyrin ferrochelatase: hemH.
9) Fe-coproporphyrin III => Heme. Reaction R11522. No gene is listed for this step.

## Menaquinone biosynthesis, chorismate (+ polyprenyl-PP) => menaquinol (module M00116, partly present)
1) Chorismate <=> Isochorismate. Reaction R01717. No gene is listed for this step.
2) Isochorismate => 2-Succinyl-5-enolpyruvyl-6-hydroxy-3-cyclohexene-1-carboxylate. Isochorismate + 2-Oxoglutarate <=> 2-Succinyl-5-enolpyruvyl-6-hydroxy-3-cyclohexene-1-carboxylate + CO2 (R08165, EC 2.2.1.9). Catalysed by 2-succinyl-5-enolpyruvyl-6-hydroxy-3-cyclohexene-1-carboxylate synthase: menD (MY04_0592).
3) 2-Succinyl-5-enolpyruvyl-6-hydroxy-3-cyclohexene-1-carboxylate => (1R,6R)-6-Hydroxy-2-succinylcyclohexa-2,4-diene-1-carboxylate. Reaction R08166. No gene is listed for this step.
4) (1R,6R)-6-Hydroxy-2-succinylcyclohexa-2,4-diene-1-carboxylate => 2-Succinylbenzoate. 2-Succinylbenzoate + H2O <=> (1R,6R)-6-Hydroxy-2-succinylcyclohexa-2,4-diene-1-carboxylate (R04031, EC 4.2.1.113). Catalysed by o-succinylbenzoate synthase: MY04_1025.
5) 2-Succinylbenzoate => 2-Succinylbenzoyl-CoA. ATP + 2-Succinylbenzoate + CoA <=> AMP + Diphosphate + 2-Succinylbenzoyl-CoA (R04030, EC 6.2.1.26). Catalysed by o-succinylbenzoate---CoA ligase: MY04_2124.
6) 2-Succinylbenzoyl-CoA => 1,4-Dihydroxy-2-naphthoyl-CoA. 2-Succinylbenzoyl-CoA <=> 1,4-Dihydroxy-2-naphthoyl-CoA + H2O (R07263, EC 4.1.3.36). Catalysed by naphthoate synthase: MY04_2112.
7) 1,4-Dihydroxy-2-naphthoyl-CoA => 1,4-Dihydroxy-2-naphthoate. 1,4-Dihydroxy-2-naphthoyl-CoA + H2O <=> 1,4-Dihydroxy-2-naphthoate + CoA (R07262, EC 3.1.2.28). Catalysed by 1,4-dihydroxy-2-naphthoyl-CoA hydrolase: MY04_0134.
8) 1,4-Dihydroxy-2-naphthoate + all-trans-Polyprenyl diphosphate => Demethylmenaquinol. all-trans-Polyprenyl diphosphate + 1,4-Dihydroxy-2-naphthoate <=> Demethylmenaquinol + Diphosphate + CO2 (R10757, EC 2.5.1.74). Catalysed by 1,4-dihydroxy-2-naphthoate polyprenyltransferase: MY04_0986.
9) Demethylmenaquinol => Menaquinol. Demethylmenaquinol + S-Adenosyl-L-methionine <=> Menaquinol + S-Adenosyl-L-homocysteine (R09736, EC 2.1.1.163). Catalysed by demethylmenaquinone methyltransferase / 2-methoxy-6-polyprenyl-1,4-benzoquinol methylase: ubiE (MY04_3549).

## Siroheme biosynthesis, glutamyl-tRNA => siroheme (module M00846, partly present)
1) L-Glutamyl-tRNA(Glu) => (S)-4-Amino-5-oxopentanoate. Reaction R04109 (hemA), as in step 2 of module M00121.
2) (S)-4-Amino-5-oxopentanoate => 5-Aminolevulinate. Reaction R02272 (hemL), as in step 3 of module M00121.
3) 5-Aminolevulinate => Porphobilinogen. Reaction R00036 (hemB), as in step 4 of module M00121.
4) Porphobilinogen => Hydroxymethylbilane. Reaction R00084 (hemC), as in step 5 of module M00121.
5) Hydroxymethylbilane => Uroporphyrinogen III. Reaction R03165 (MY04_3271), as in step 6 of module M00121.
6) Uroporphyrinogen III => Precorrin 2. 2 S-Adenosyl-L-methionine + Uroporphyrinogen III <=> 2 S-Adenosyl-L-homocysteine + Precorrin 2 (R03194, EC 2.1.1.107). Catalysed by uroporphyrin-III C-methyltransferase: cobA (MY04_1715), cobA (MY04_1860).
7) Precorrin 2 => Sirohydrochlorin. Precorrin 2 + NAD+ <=> Sirohydrochlorin + NADH + H+ (R03947, EC 1.3.1.76). Catalysed by precorrin-2 dehydrogenase: MY04_1859.
8) Sirohydrochlorin => Siroheme. Reaction R02864. No gene is listed for this step.

## Tetrahydrofolate biosynthesis, mediated by ribA and trpF, GTP => THF (module M00840, partly present)
1) GTP => 2,5-Diamino-6-(5-phospho-D-ribosylamino)pyrimidin-4(3H)-one. Reaction R00425 (MY04_1168), as in step 1 of module M00125.
2) 2,5-Diamino-6-(5-phospho-D-ribosylamino)pyrimidin-4(3H)-one => Dihydroneopterin phosphate. Reaction R11072. No gene is listed for this step.
3) Dihydroneopterin phosphate => 7,8-Dihydroneopterin. Reaction R04621. No gene is listed for this step.
4) 7,8-Dihydroneopterin => 6-(Hydroxymethyl)-7,8-dihydropterin. 7,8-Dihydroneopterin <=> Glycolaldehyde + 6-(Hydroxymethyl)-7,8-dihydropterin (R03504, EC 4.1.2.25). Catalysed by 7,8-dihydroneopterin aldolase/epimerase/oxygenase: folB (MY04_0141).
5) 6-(Hydroxymethyl)-7,8-dihydropterin => 6-Hydroxymethyl-7,8-dihydropterin diphosphate. ATP + 6-(Hydroxymethyl)-7,8-dihydropterin <=> AMP + 6-Hydroxymethyl-7,8-dihydropterin diphosphate (R03503, EC 2.7.6.3). Catalysed by 2-amino-4-hydroxy-6-hydroxymethyldihydropteridine diphosphokinase: folK (MY04_1112).
6) From the product of step 4: 6-(Hydroxymethyl)-7,8-dihydropterin => Dihydropteroate. 6-(Hydroxymethyl)-7,8-dihydropterin + 4-Aminobenzoate <=> Dihydropteroate + H2O (R03066, EC 2.5.1.15). Catalysed by dihydropteroate synthase: folP (MY04_2058).
7) From the product of step 5: 6-Hydroxymethyl-7,8-dihydropterin diphosphate => Dihydropteroate. 6-Hydroxymethyl-7,8-dihydropterin diphosphate + 4-Aminobenzoate <=> Diphosphate + Dihydropteroate (R03067, EC 2.5.1.15). Catalysed by dihydropteroate synthase: folP.
8) Dihydropteroate => Dihydrofolate. ATP + Dihydropteroate + L-Glutamate <=> ADP + Orthophosphate + Dihydrofolate (R02237, EC 6.3.2.12, 6.3.2.17). Catalysed by dihydrofolate synthase / folylpolyglutamate synthase: MY04_1959.
9) Dihydrofolate <=> Tetrahydrofolate. Tetrahydrofolate + NAD+ <=> Dihydrofolate + NADH + H+ (R00936, EC 1.5.1.3). Catalysed by dihydrofolate reductase: MY04_2910. Alternatively: Tetrahydrofolate + NADP+ <=> Dihydrofolate + NADPH + H+ (R00939, EC 1.5.1.3). Catalysed by dihydrofolate reductase: MY04_2910.

## Thiamine biosynthesis, prokaryotes, AIR (+ DXP/tyrosine) => TMP/TPP (module M00127, partly present)
1) Sulfur-carrier protein => Adenylyl-[sulfur-carrier protein]. Reaction R07459. No gene is listed for this step.
2) Adenylyl-[sulfur-carrier protein] => Thiocarboxy-[sulfur-carrier protein]. Reaction R07461. No gene is listed for this step.
3) New starting compound: L-Tyrosine => Iminoglycine. L-Tyrosine + S-Adenosyl-L-methionine + Reduced acceptor <=> Iminoglycine + 4-Cresol + 5'-Deoxyadenosine + L-Methionine + Acceptor (R10246, EC 4.1.99.19). Catalysed by 2-iminoacetate synthase: thiH (MY04_2793).
4) 1-Deoxy-D-xylulose 5-phosphate + Iminoglycine + Thiocarboxy-[sulfur-carrier protein] => 2-[(2R,5Z)-2-Carboxy-4-methylthiazol-5(2H)-ylidene]ethyl phosphate. 1-Deoxy-D-xylulose 5-phosphate + Iminoglycine + Thiocarboxy-[sulfur-carrier protein] <=> 2-[(2R,5Z)-2-Carboxy-4-methylthiazol-5(2H)-ylidene]ethyl phosphate + Sulfur-carrier protein + 2 H2O (R10247, EC 2.8.1.10). Catalysed by thiazole synthase: MY04_2792.
5) 2-[(2R,5Z)-2-Carboxy-4-methylthiazol-5(2H)-ylidene]ethyl phosphate => 2-(2-Carboxy-4-methylthiazol-5-yl)ethyl phosphate. Reaction R09977. No gene is listed for this step.
6) New starting compound: Aminoimidazole ribotide => 4-Amino-2-methyl-5-(phosphooxymethyl)pyrimidine. Aminoimidazole ribotide + S-Adenosyl-L-methionine <=> 4-Amino-2-methyl-5-(phosphooxymethyl)pyrimidine + 5'-Deoxyadenosine + L-Methionine + Formate + CO (R03472, EC 4.1.99.17). Catalysed by phosphomethylpyrimidine synthase: thiC (MY04_2788).
7) 4-Amino-2-methyl-5-(phosphooxymethyl)pyrimidine => 4-Amino-5-hydroxymethyl-2-methylpyrimidine diphosphate. ATP + 4-Amino-2-methyl-5-(phosphooxymethyl)pyrimidine <=> ADP + 4-Amino-5-hydroxymethyl-2-methylpyrimidine diphosphate (R04509, EC 2.7.4.7). Catalysed by hydroxymethylpyrimidine/phosphomethylpyrimidine kinase: thiD (MY04_2381), MY04_2790.
8) 4-Amino-5-hydroxymethyl-2-methylpyrimidine diphosphate + 2-(2-Carboxy-4-methylthiazol-5-yl)ethyl phosphate => Thiamin monophosphate. 4-Amino-5-hydroxymethyl-2-methylpyrimidine diphosphate + 2-(2-Carboxy-4-methylthiazol-5-yl)ethyl phosphate <=> Thiamin monophosphate + Diphosphate + CO2 (R10712, EC 2.5.1.3). Catalysed by thiamine-phosphate pyrophosphorylase: MY04_2789, MY04_2791.
9) Thiamin monophosphate => Thiamin diphosphate. ATP + Thiamin monophosphate <=> ADP + Thiamin diphosphate (R00617, EC 2.7.4.16). Catalysed by thiamine-monophosphate kinase: thiL (MY04_1249).

## De novo pyrimidine biosynthesis, glutamine (+ PRPP) => UMP (module M00051, partly present)
1) L-Glutamine => Carbamoyl phosphate. 2 ATP + L-Glutamine + HCO3- + H2O <=> 2 ADP + Orthophosphate + L-Glutamate + Carbamoyl phosphate (R00575, EC 6.3.5.5). Catalysed by carbamoyl-phosphate synthase large subunit: carB (MY04_1661); carbamoyl-phosphate synthase small subunit: carA (MY04_3667).
2) Carbamoyl phosphate => N-Carbamoyl-L-aspartate. Carbamoyl phosphate + L-Aspartate <=> Orthophosphate + N-Carbamoyl-L-aspartate (R01397, EC 2.1.3.2). Catalysed by aspartate carbamoyltransferase catalytic subunit: MY04_0789.
3) N-Carbamoyl-L-aspartate => (S)-Dihydroorotate. (S)-Dihydroorotate + H2O <=> N-Carbamoyl-L-aspartate (R01993, EC 3.5.2.3). Catalysed by dihydroorotase: MY04_1319, pyrC (MY04_3038).
4) (S)-Dihydroorotate => Orotate. (S)-Dihydroorotate + Quinone <=> Orotate + Hydroquinone (R01868, EC 1.3.5.2). Catalysed by dihydroorotate dehydrogenase: MY04_0838.
5) Orotate + 5-Phospho-alpha-D-ribose 1-diphosphate => Orotidine 5'-phosphate. Orotidine 5'-phosphate + Diphosphate <=> Orotate + 5-Phospho-alpha-D-ribose 1-diphosphate (R01870, EC 2.4.2.10). Catalysed by orotate phosphoribosyltransferase: MY04_0836.
6) Orotidine 5'-phosphate => UMP. Orotidine 5'-phosphate <=> UMP + CO2 (R00965, EC 4.1.1.23). Catalysed by orotidine-5'-phosphate decarboxylase: pyrF (MY04_1519).

## Pimeloyl-ACP biosynthesis, BioC-BioH pathway, malonyl-ACP => pimeloyl-ACP (module M00572, partly present)
1) Malonyl-[acyl-carrier protein] => Malonyl-[acp] methyl ester. S-Adenosyl-L-methionine + Malonyl-[acyl-carrier protein] <=> S-Adenosyl-L-homocysteine + Malonyl-[acp] methyl ester (R09543, EC 2.1.1.197). Catalysed by malonyl-CoA O-methyltransferase: MY04_0531.
2) Malonyl-[acp] methyl ester => 3-Ketoglutaryl-[acp] methyl ester. Malonyl-[acp] methyl ester + Malonyl-[acyl-carrier protein] <=> 3-Ketoglutaryl-[acp] methyl ester + CO2 + Acyl-carrier protein (R10115, EC 2.3.1.179). Catalysed by 3-oxoacyl-[acyl-carrier-protein] synthase II: fabF (MY04_2263).
3) 3-Ketoglutaryl-[acp] methyl ester => 3-Hydroxyglutaryl-[acp] methyl ester. 3-Ketoglutaryl-[acp] methyl ester + NADPH + H+ <=> 3-Hydroxyglutaryl-[acp] methyl ester + NADP+ (R10116, EC 1.1.1.100). Catalysed by 3-oxoacyl-[acyl-carrier protein] reductase: MY04_1873, MY04_2545, fabG (MY04_3795), fabG (MY04_5304).
4) 3-Hydroxyglutaryl-[acp] methyl ester => Enoylglutaryl-[acp] methyl ester. Reaction R10117. No gene is listed for this step.
5) Enoylglutaryl-[acp] methyl ester => Glutaryl-[acp] methyl ester. Reaction R10118. No gene is listed for this step.
6) Glutaryl-[acp] methyl ester => 3-Ketopimeloyl-[acp] methyl ester. Glutaryl-[acp] methyl ester + Malonyl-[acyl-carrier protein] <=> 3-Ketopimeloyl-[acp] methyl ester + CO2 + Acyl-carrier protein (R10119, EC 2.3.1.179). Catalysed by 3-oxoacyl-[acyl-carrier-protein] synthase II: fabF.
7) 3-Ketopimeloyl-[acp] methyl ester => 3-Hydroxypimeloyl-[acp] methyl ester. 3-Ketopimeloyl-[acp] methyl ester + NADPH + H+ <=> 3-Hydroxypimeloyl-[acp] methyl ester + NADP+ (R10120, EC 1.1.1.100). Catalysed by 3-oxoacyl-[acyl-carrier protein] reductase: MY04_1873, MY04_2545, fabG.
8) 3-Hydroxypimeloyl-[acp] methyl ester => Enoylpimeloyl-[acp] methyl ester. Reaction R10121. No gene is listed for this step.
9) Enoylpimeloyl-[acp] methyl ester => Pimeloyl-[acyl-carrier protein] methyl ester. Reaction R10122. No gene is listed for this step.
10) Pimeloyl-[acyl-carrier protein] methyl ester => Pimeloyl-[acyl-carrier protein]. Pimeloyl-[acyl-carrier protein] methyl ester + H2O <=> Pimeloyl-[acyl-carrier protein] + Methanol (R09725, EC 3.1.1.85). Catalysed by pimeloyl-[acyl-carrier protein] methyl ester esterase: MY04_0532.

## Pantothenate biosynthesis, valine/L-aspartate => pantothenate (module M00119, partly present)
1) L-Valine <=> 3-Methyl-2-oxobutanoic acid. L-Valine + 2-Oxoglutarate <=> 3-Methyl-2-oxobutanoic acid + L-Glutamate (R01214, EC 2.6.1.42). Catalysed by branched-chain amino acid aminotransferase: ilvE (MY04_0107), MY04_3759.
2) 3-Methyl-2-oxobutanoic acid => 2-Dehydropantoate. 5,10-Methylenetetrahydrofolate + 3-Methyl-2-oxobutanoic acid + H2O <=> Tetrahydrofolate + 2-Dehydropantoate (R01226, EC 2.1.2.11). Catalysed by 3-methyl-2-oxobutanoate hydroxymethyltransferase: panB (MY04_3207).
3) 2-Dehydropantoate => (R)-Pantoate. Reaction R02472. No gene is listed for this step.
4) New starting compound: L-Aspartate => beta-Alanine. L-Aspartate <=> beta-Alanine + CO2 (R00489, EC 4.1.1.11). Catalysed by aspartate 1-decarboxylase: MY04_1663; tyrosine decarboxylase / aspartate 1-decarboxylase: MY04_4046.
5) (R)-Pantoate + beta-Alanine => Pantothenate. ATP + (R)-Pantoate + beta-Alanine <=> AMP + Diphosphate + Pantothenate (R02473, EC 6.3.2.1). Catalysed by pantoate--beta-alanine ligase: MY04_1399.

## Coenzyme M biosynthesis (module M00358, partly present)
1) Phosphoenolpyruvate => (2R)-O-Phospho-3-sulfolactate. (2R)-O-Phospho-3-sulfolactate <=> Sulfite + Phosphoenolpyruvate (R07476, EC 4.4.1.19). Catalysed by phosphosulfolactate synthase: MY04_3220.
2) (2R)-O-Phospho-3-sulfolactate => (2R)-3-Sulfolactate. (2R)-O-Phospho-3-sulfolactate + H2O <=> (2R)-3-Sulfolactate + Orthophosphate (R05789, EC 3.1.3.71). Catalysed by 2-phosphosulfolactate phosphatase: MY04_1840.
3) (2R)-3-Sulfolactate => 3-Sulfopyruvate. (2R)-3-Sulfolactate + NAD+ <=> 3-Sulfopyruvate + NADH + H+ (R07136, EC 1.1.1.337). Catalysed by L-2-hydroxycarboxylate dehydrogenase (NAD+): MY04_2484, MY04_2897.
4) 3-Sulfopyruvate => Sulfoacetaldehyde. Reaction R05774. No gene is listed for this step.
5) Sulfoacetaldehyde => Coenzyme M. Reaction R09153. No gene is listed for this step.

## Glutathione biosynthesis, glutamate => glutathione (module M00118, partly present)
1) L-Glutamate => gamma-L-Glutamyl-L-cysteine. ATP + L-Glutamate + L-Cysteine <=> ADP + Orthophosphate + gamma-L-Glutamyl-L-cysteine (R00894, EC 6.3.2.2). Catalysed by glutamate---cysteine ligase: gshAB (MY04_4818).
2) gamma-L-Glutamyl-L-cysteine => Glutathione. ATP + gamma-L-Glutamyl-L-cysteine + Glycine <=> ADP + Orthophosphate + Glutathione (R00497, EC 6.3.2.3). Catalysed by glutamate---cysteine ligase / glutathione synthase: gshAB.

## Further reactions
  2-Methoxy-6-all-trans-polyprenyl-1,4-benzoquinol => 5-Methoxy-2-methyl-3-(all-trans-polyprenyl)benzene-1,4-diol. S-Adenosyl-L-methionine + 2-Methoxy-6-all-trans-polyprenyl-1,4-benzoquinol <=> S-Adenosyl-L-homocysteine + 5-Methoxy-2-methyl-3-(all-trans-polyprenyl)benzene-1,4-diol (R09737, EC 2.1.1.201). Catalysed by demethylmenaquinone methyltransferase / 2-methoxy-6-polyprenyl-1,4-benzoquinol methylase: ubiE.
  Cob(II)yrinate a,c diamide => Adenosyl cobyrinate a,c diamide. 2 ATP + 2 Cob(II)yrinate a,c diamide + [Reduced NADPH---hemoprotein reductase] <=> 2 Triphosphate + 2 Adenosyl cobyrinate a,c diamide + [Oxidized NADPH---hemoprotein reductase] (R12184, EC 2.5.1.17). Catalysed by cob(I)alamin adenosyltransferase: MY04_3255, MY04_3985.
  Dimethylbenzimidazole => N1-(5-Phospho-alpha-D-ribosyl)-5,6-dimethylbenzimidazole. Nicotinate D-ribonucleotide + Dimethylbenzimidazole <=> Nicotinate + N1-(5-Phospho-alpha-D-ribosyl)-5,6-dimethylbenzimidazole + H+ (R04148, EC 2.4.2.21). Catalysed by nicotinate-nucleotide--dimethylbenzimidazole phosphoribosyltransferase: cobT (MY04_5400).
  N1-(5-Phospho-alpha-D-ribosyl)-5,6-dimethylbenzimidazole => alpha-Ribazole. N1-(5-Phospho-alpha-D-ribosyl)-5,6-dimethylbenzimidazole + H2O <=> alpha-Ribazole + Orthophosphate (R04594, EC 3.1.3.73). Catalysed by alpha-ribazole phosphatase: MY04_3468, cobC (MY04_5402).
  Adenosine-GDP-cobinamide + alpha-Ribazole => Cobamide coenzyme. Cobamide coenzyme + GMP <=> Adenosine-GDP-cobinamide + alpha-Ribazole (R05223, EC 2.7.8.26). Catalysed by adenosylcobinamide-GDP ribazoletransferase: MY04_5401.
  Glycine => Iminoglycine. Glycine + Oxygen <=> Iminoglycine + Hydrogen peroxide (R07463, EC 1.4.3.19). Catalysed by glycine oxidase: MY04_1060.
  D-Fructose 6-phosphate => D-Mannose 6-phosphate. D-Mannose 6-phosphate <=> D-Fructose 6-phosphate (R00772, EC 5.3.1.8). Catalysed by mannose-6-phosphate isomerase: manA (MY04_0303).
  UDP-glucose => UDP-glucuronate. UDP-glucose + H2O + 2 NAD+ <=> UDP-glucuronate + 2 NADH + 2 H+ (R00286, EC 1.1.1.22). Catalysed by UDPglucose 6-dehydrogenase: MY04_0504.
  D-Glucuronate => L-Gulonate. L-Gulonate + NADP+ <=> D-Glucuronate + NADPH + H+ (R01481, EC 1.1.1.2). Catalysed by alcohol dehydrogenase (NADP+): MY04_0328.
  2-Oxo-3-hydroxy-4-phosphobutanoate <=> O-Phospho-4-hydroxy-L-threonine. O-Phospho-4-hydroxy-L-threonine + 2-Oxoglutarate <=> 2-Oxo-3-hydroxy-4-phosphobutanoate + L-Glutamate (R05085, EC 2.6.1.52). Catalysed by phosphoserine aminotransferase: MY04_1488.
  3-Amino-2-oxopropyl phosphate => Pyridoxine phosphate. 3-Amino-2-oxopropyl phosphate + 1-Deoxy-D-xylulose 5-phosphate <=> Pyridoxine phosphate + Orthophosphate + 2 H2O (R05838, EC 2.6.99.2). Catalysed by pyridoxine 5-phosphate synthase: MY04_0250.
  Pyridoxine phosphate => Pyridoxal phosphate. Pyridoxine phosphate + Oxygen <=> Hydrogen peroxide + Pyridoxal phosphate (R00278, EC 1.4.3.5). Catalysed by pyridoxamine 5'-phosphate oxidase: pdxH (MY04_0243).
  Thiamine => Thiamin diphosphate. ATP + Thiamine <=> AMP + Thiamin diphosphate (R00619, EC 2.7.6.2). Catalysed by thiamine pyrophosphokinase: MY04_0410.
  L-Tyrosine => Tyramine. L-Tyrosine <=> Tyramine + CO2 (R00736, EC 4.1.1.25). Catalysed by tyrosine decarboxylase / aspartate 1-decarboxylase: MY04_4046.
  3-Aminopropanal => beta-Alanine. 3-Aminopropanal + NAD+ + H2O <=> beta-Alanine + NADH + H+ (R00904, EC 1.2.1.3). Catalysed by aldehyde dehydrogenase (NAD+): MY04_1482, MY04_2374, MY04_3142.
  8-Amino-7-(carboxyamino)nonanoate => Dethiobiotin. 8-Amino-7-(carboxyamino)nonanoate + ATP <=> Dethiobiotin + ADP + Orthophosphate (R12934, EC 6.3.3.3). Catalysed by dethiobiotin synthetase: bioD.
  Chorismate => 4-Amino-4-deoxychorismate. Chorismate + L-Glutamine <=> 4-Amino-4-deoxychorismate + L-Glutamate (R01716, EC 2.6.1.85). Catalysed by para-aminobenzoate synthetase component I: MY04_2780.
  Phylloquinone => Phylloquinol. Phylloquinone + NADH + H+ <=> Phylloquinol + NAD+ (R03816, EC 1.6.5.2). Catalysed by NAD(P)H dehydrogenase (quinone): MY04_2028; NAD(P)H dehydrogenase (quinone): MY04_4839.
  Heme => Heme O. Heme + H2O + trans,trans-Farnesyl diphosphate <=> Heme O + Diphosphate (R07411, EC 2.5.1.141). Catalysed by heme o synthase: cyoE (MY04_1282).
  Heme O => Heme A. Heme O + H2O + 2 Acceptor <=> Heme A + 2 Reduced acceptor (R07412, EC 1.17.99.9). Catalysed by heme a synthase: MY04_1283.
  GTP => 7,8-Dihydroneopterin 3'-triphosphate. GTP + H2O <=> 7,8-Dihydroneopterin 3'-triphosphate + Formate (R00424, EC 3.5.4.16). Catalysed by GTP cyclohydrolase IA: folE (MY04_3818), folE (MY04_3945).
  7,8-Dihydroneopterin 3'-triphosphate => 6-Pyruvoyltetrahydropterin. 7,8-Dihydroneopterin 3'-triphosphate <=> 6-Pyruvoyltetrahydropterin + Triphosphate (R04286, EC 4.2.3.12). Catalysed by 6-pyruvoyltetrahydropterin/6-carboxytetrahydropterin synthase: MY04_1634, queD (MY04_1654), MY04_3944.
  4-Methyl-5-(2-phosphooxyethyl)thiazole + 4-Amino-5-hydroxymethyl-2-methylpyrimidine diphosphate => Thiamin monophosphate. 4-Amino-5-hydroxymethyl-2-methylpyrimidine diphosphate + 4-Methyl-5-(2-phosphooxyethyl)thiazole <=> Diphosphate + Thiamin monophosphate (R03223, EC 2.5.1.3). Catalysed by thiamine-phosphate pyrophosphorylase: MY04_2789, MY04_2791.
  Menaquinone => Menaquinol. Menaquinone + H+ + NADH <=> Menaquinol + NAD+ (R02964, EC 1.6.5.2). Catalysed by NAD(P)H dehydrogenase (quinone): MY04_2028; NAD(P)H dehydrogenase (quinone): MY04_4839.
  NAD+ => NADP+. ATP + NAD+ <=> ADP + NADP+ (R00104, EC 2.7.1.23). Catalysed by NAD+ kinase: MY04_2341, MY04_2473.
  Dihydrofolate <=> Folate. Dihydrofolate + NAD+ <=> Folate + NADH + H+ (R02235, EC 1.5.1.3). Catalysed by dihydrofolate reductase: MY04_2910.
  Folate => Tetrahydrofolate. Tetrahydrofolate + 2 NAD+ <=> Folate + 2 NADH + 2 H+ (R00937, EC 1.5.1.3). Catalysed by dihydrofolate reductase: MY04_2910.
  Tetrahydrofolate <=> THF-L-glutamate. ATP + Tetrahydrofolate + L-Glutamate <=> ADP + Orthophosphate + THF-L-glutamate (R00942, EC 6.3.2.17). Catalysed by dihydrofolate synthase / folylpolyglutamate synthase: MY04_1959.
  Folate => Tetrahydrofolate. Tetrahydrofolate + 2 NADP+ <=> Folate + 2 NADPH + 2 H+ (R00940, EC 1.5.1.3). Catalysed by dihydrofolate reductase: MY04_2910.
  Dihydrofolate <=> Folate. Dihydrofolate + NADP+ <=> Folate + NADPH + H+ (R02236, EC 1.5.1.3). Catalysed by dihydrofolate reductase: MY04_2910.
  Thiamine => 5-(2-Hydroxyethyl)-4-methylthiazole + 4-Amino-5-hydroxymethyl-2-methylpyrimidine. Thiamine + H2O <=> 4-Amino-5-hydroxymethyl-2-methylpyrimidine + 5-(2-Hydroxyethyl)-4-methylthiazole + H+ (R02133, EC 3.5.99.2). Catalysed by thiaminase (transcriptional activator TenA): tenA (MY04_2382).
  4-Amino-5-hydroxymethyl-2-methylpyrimidine => 4-Amino-2-methyl-5-(phosphooxymethyl)pyrimidine. ATP + 4-Amino-5-hydroxymethyl-2-methylpyrimidine <=> ADP + 4-Amino-2-methyl-5-(phosphooxymethyl)pyrimidine (R03471, EC 2.7.1.49). Catalysed by hydroxymethylpyrimidine/phosphomethylpyrimidine kinase: thiD, MY04_2790.
  Enzyme N6-(dihydrolipoyl)lysine <=> Enzyme N6-(lipoyl)lysine. Enzyme N6-(dihydrolipoyl)lysine + NAD+ <=> Enzyme N6-(lipoyl)lysine + NADH + H+ (R07618, EC 1.8.1.4). Catalysed by dihydrolipoyl dehydrogenase: lpdA (MY04_1442), lpdA (MY04_3478).
  L-Methionine => S-Adenosyl-L-methionine. Orthophosphate + Diphosphate + S-Adenosyl-L-methionine <=> ATP + L-Methionine + H2O (R00177, EC 2.5.1.6). Catalysed by S-adenosylmethionine synthetase: MY04_0069.
  Nicotinamide => Nicotinate. Nicotinamide + H2O <=> Nicotinate + Ammonia (R01268, EC 3.5.1.19). Catalysed by nicotinamidase/pyrazinamidase: pncA (MY04_0153).
  Cob(I)alamin => Cobamide coenzyme. ATP + Cob(I)alamin <=> Triphosphate + Cobamide coenzyme (R01492, EC 2.5.1.17). Catalysed by cob(I)alamin adenosyltransferase: MY04_3255, MY04_3985.
  3-(4-Hydroxyphenyl)pyruvate => Homogentisate. 3-(4-Hydroxyphenyl)pyruvate + Oxygen <=> Homogentisate + CO2 (R02521, EC 1.13.11.27). Catalysed by 4-hydroxyphenylpyruvate dioxygenase: hppD (MY04_1548).
  L-Cysteine => [Enzyme]-S-sulfanylcysteine. [Enzyme]-cysteine + L-Cysteine <=> [Enzyme]-S-sulfanylcysteine + L-Alanine (R07460, EC 2.8.1.7). Catalysed by cysteine desulfurase: MY04_2950.
  7,8-Dihydrobiopterin => Tetrahydrobiopterin. Tetrahydrobiopterin + NADP+ <=> 7,8-Dihydrobiopterin + NADPH + H+ (R11765, EC 1.5.1.3). Catalysed by dihydrofolate reductase: MY04_2910.
  THF-polyglutamate <=> THF-polyglutamate. ATP + THF-polyglutamate(n) + L-Glutamate <=> ADP + Orthophosphate + THF-polyglutamate(n+1) (R04241, EC 6.3.2.17). Catalysed by dihydrofolate synthase / folylpolyglutamate synthase: MY04_1959.

## Modules complete in this genome
  Adenine ribonucleotide biosynthesis, IMP => ADP,ATP (M00049)
  Pyrimidine ribonucleotide biosynthesis, UMP => UDP/UTP,CDP/CTP (M00052)
  C1-unit interconversion, prokaryotes (M00140)
  NAD biosynthesis, aspartate => quinolinate => NAD (M00115)
  Coenzyme A biosynthesis, pantothenate => CoA (M00120)
  Heme biosynthesis, plants and bacteria, glutamate => heme (M00121)
  Biotin biosynthesis, pimeloyl-ACP/CoA => biotin (M00123)
  Lipoic acid biosynthesis, plants and bacteria, octanoyl-ACP => dihydrolipoyl-E2/H (M00881)
  Molybdenum cofactor biosynthesis, GTP => molybdenum cofactor (M00880)
